One subsystem of AGORA2 Pseudomonas fluorescens R124, a genome-scale metabolic model of Pseudomonas fluorescens R124, version 2.01: 126 reactions and 26 genes.
Reactions are grouped by the subsystem they have in other AGORA2 strains.

1. 2-methylpropionyl-ACPmalonyl-[acyl-carrier-protein] C-acyltransferase (decarboxylating), EC 2.3.1.41
   2-methylpropionyl-ACP,isobutyryl-ACP + H+ + Malonyl-[acyl-carrier protein] -> 4-methyl-3-oxo-pentanoyl-ACP + acyl carrier protein + CO2  (cytoplasm)
   Genes: (I1A_RS10770 or I1A_RS07010 or I1A_RS07570) and (I1A_RS19805 or I1A_RS19315)

2. 4-methyl-3-oxo-pentanoyl-ACPNADP+ oxidoreductase, EC 1.1.1.100
   4-methyl-3-oxo-pentanoyl-ACP + H+ + NADPH <-> 4-methyl-3-hydroxy-pentanoyl-ACP + NADP+  (cytoplasm)
   Genes: I1A_RS19815 or I1A_RS20695 or I1A_RS21595 or I1A_RS10675 or I1A_RS10745 or I1A_RS03240

3. 3-methylbutanoyl-ACPmalonyl-[acyl-carrier-protein] C-acyltransferase (decarboxylating), EC 2.3.1.41
   3-methylbutanoyl-ACP,isovaleryl-ACP + H+ + Malonyl-[acyl-carrier protein] -> 5-methyl-3-oxo-hexanoyl-ACP + acyl carrier protein + CO2  (cytoplasm)
   Genes: (I1A_RS19805 or I1A_RS19315) and (I1A_RS07570 or I1A_RS07010 or I1A_RS10770)

4. 5-methyl-3-oxo-hexanoyl-ACPNADP+ oxidoreductase, EC 1.1.1.100
   5-methyl-3-oxo-hexanoyl-ACP + H+ + NADPH <-> 5-methyl-3-hydroxy-hexanoyl-ACP + NADP+  (cytoplasm)
   Genes: I1A_RS20695 or I1A_RS19815 or I1A_RS03240 or I1A_RS10745 or I1A_RS10675 or I1A_RS21595

5. 5-methyl-3-hydroxy-hexanoyl-ACP hydro-lyase, EC 4.2.1.59
   5-methyl-3-hydroxy-hexanoyl-ACP -> 5-methyl-trans-hex-2-enoyl-ACP + H2O  (cytoplasm)

6. 5-methyl-trans-hex-2-enoyl-ACPNAD+ oxidoreductase (A-specific), EC 1.3.1.9
   5-methyl-trans-hex-2-enoyl-ACP + H+ + NADH -> 5-methyl-hexanoyl-ACP + NAD+  (cytoplasm)
   Genes: I1A_RS11345

7. 5-methyl-hexanoyl-ACPmalonyl-[acyl-carrier-protein] C-acyltransferase (decarboxylating), EC 2.3.1.41
   5-methyl-hexanoyl-ACP + H+ + Malonyl-[acyl-carrier protein] -> 7-methyl-3-oxo-octanoyl-ACP + acyl carrier protein + CO2  (cytoplasm)
   Genes: (I1A_RS10770 or I1A_RS07010 or I1A_RS07570) and (I1A_RS19805 or I1A_RS19315)

8. 7-methyl-3-oxo-octanoyl-ACPNADP+ oxidoreductase, EC 1.1.1.100
   7-methyl-3-oxo-octanoyl-ACP + H+ + NADPH <-> 7-methyl-3-hydroxy-octanoyl-ACP + NADP+  (cytoplasm)
   Genes: I1A_RS20695 or I1A_RS19815 or I1A_RS03240 or I1A_RS10745 or I1A_RS10675 or I1A_RS21595

9. 7-methyl-3-hydroxy-octanoyl-ACP hydro-lyase, EC 4.2.1.59
   7-methyl-3-hydroxy-octanoyl-ACP -> 7-methyl-trans-oct-2-enoyl-ACP + H2O  (cytoplasm)

10. 7-methyl-trans-oct-2-enoyl-ACPNAD+ oxidoreductase (A-specific), EC 1.3.1.9
   7-methyl-trans-oct-2-enoyl-ACP + H+ + NADH -> 7-methyl-octanoyl-ACP + NAD+  (cytoplasm)
   Genes: I1A_RS11345

11. 7-methyl-octanoyl-ACPmalonyl-[acyl-carrier-protein] C-acyltransferase (decarboxylating), EC 2.3.1.41
   7-methyl-octanoyl-ACP + H+ + Malonyl-[acyl-carrier protein] -> 9-methyl-3-oxo-decanoyl-ACP + acyl carrier protein + CO2  (cytoplasm)
   Genes: (I1A_RS19805 or I1A_RS19315) and (I1A_RS07010 or I1A_RS10770 or I1A_RS07570)

12. 9-methyl-3-oxo-decanoyl-ACPNADP+ oxidoreductase, EC 1.1.1.100
   9-methyl-3-oxo-decanoyl-ACP + H+ + NADPH <-> 9-methyl-3-hydroxy-decanoyl-ACP + NADP+  (cytoplasm)
   Genes: I1A_RS10675 or I1A_RS21595 or I1A_RS03240 or I1A_RS10745 or I1A_RS19815 or I1A_RS20695

13. 9-methyl-3-hydroxy-decanoyl-ACP hydro-lyase, EC 4.2.1.59
   9-methyl-3-hydroxy-decanoyl-ACP -> 9-methyl-trans-dec-2-enoyl-ACP + H2O  (cytoplasm)

14. 9-methyl-trans-dec-2-enoyl-ACPNAD+ oxidoreductase (A-specific), EC 1.3.1.9
   9-methyl-trans-dec-2-enoyl-ACP + H+ + NADH -> 9-methyl-decanoyl-ACP + NAD+  (cytoplasm)
   Genes: I1A_RS11345

15. 9-methyl-decanoyl-ACPmalonyl-[acyl-carrier-protein] C-acyltransferase (decarboxylating), EC 2.3.1.41
   9-methyl-decanoyl-ACP + H+ + Malonyl-[acyl-carrier protein] -> 11-methyl-3-oxo-dodecanoyl-ACP + acyl carrier protein + CO2  (cytoplasm)
   Genes: (I1A_RS19805 or I1A_RS19315) and (I1A_RS07570 or I1A_RS07010 or I1A_RS10770)

16. 11-methyl-3-oxo-dodecanoyl-ACPNADP+ oxidoreductase, EC 1.1.1.100
   11-methyl-3-oxo-dodecanoyl-ACP + H+ + NADPH <-> 11-methyl-3-hydroxy-dodecanoyl-ACP + NADP+  (cytoplasm)
   Genes: I1A_RS10675 or I1A_RS21595 or I1A_RS03240 or I1A_RS10745 or I1A_RS19815 or I1A_RS20695

17. 11-methyl-3-hydroxy-dodecanoyl-ACP hydro-lyase, EC 4.2.1.59
   11-methyl-3-hydroxy-dodecanoyl-ACP -> 11-methyl-trans-dodec-2-enoyl-ACP + H2O  (cytoplasm)

18. 11-methyl-trans-dodec-2-enoyl-ACPNAD+ oxidoreductase (A-specific), EC 1.3.1.9
   11-methyl-trans-dodec-2-enoyl-ACP + H+ + NADH -> 11-methyl-dodecanoyl-ACP + NAD+  (cytoplasm)
   Genes: I1A_RS11345

19. 11-methyl-dodecanoyl-ACPmalonyl-[acyl-carrier-protein] C-acyltransferase (decarboxylating), EC 2.3.1.41
   11-methyl-dodecanoyl-ACP + H+ + Malonyl-[acyl-carrier protein] -> 13-methyl-3-oxo-tetra-decanoyl-ACP + acyl carrier protein + CO2  (cytoplasm)
   Genes: (I1A_RS07570 or I1A_RS07010 or I1A_RS10770) and (I1A_RS19315 or I1A_RS19805)

20. 13-methyl-3-oxo-tetra-decanoyl-ACPNADP+ oxidoreductase, EC 1.1.1.100
   13-methyl-3-oxo-tetra-decanoyl-ACP + H+ + NADPH <-> 13-methyl-3-hydroxy-tetra-decanoyl-ACP + NADP+  (cytoplasm)
   Genes: I1A_RS20695 or I1A_RS19815 or I1A_RS10745 or I1A_RS03240 or I1A_RS21595 or I1A_RS10675

21. 13-methyl-3-hydroxy-tetra-decanoyl-ACP hydro-lyase, EC 4.2.1.59
   13-methyl-3-hydroxy-tetra-decanoyl-ACP -> 13-methyl-trans-tetra-dec-2-enoyl-ACP + H2O  (cytoplasm)

22. 13-methyl-trans-tetra-dec-2-enoyl-ACPNAD+ oxidoreductase (A-specific), EC 1.3.1.9
   13-methyl-trans-tetra-dec-2-enoyl-ACP + H+ + NADH -> 13-methyl-tetra-decanoyl-ACP + NAD+  (cytoplasm)
   Genes: I1A_RS11345

23. 13-methyl-tetra-decanoyl-ACPmalonyl-[acyl-carrier-protein] C-acyltransferase (decarboxylating), EC 2.3.1.41
   13-methyl-tetra-decanoyl-ACP + H+ + Malonyl-[acyl-carrier protein] -> 15-methyl-3-oxo-hexa-decanoyl-ACP + acyl carrier protein + CO2  (cytoplasm)
   Genes: (I1A_RS10770 or I1A_RS07010 or I1A_RS07570) and (I1A_RS19805 or I1A_RS19315)

24. 15-methyl-3-oxo-hexa-decanoyl-ACPNADP+ oxidoreductase, EC 1.1.1.100
   15-methyl-3-oxo-hexa-decanoyl-ACP + H+ + NADPH <-> 15-methyl-3-hydroxy-hexa-decanoyl-ACP + NADP+  (cytoplasm)
   Genes: I1A_RS10745 or I1A_RS03240 or I1A_RS21595 or I1A_RS10675 or I1A_RS20695 or I1A_RS19815

25. 15-methyl-3-hydroxy-hexa-decanoyl-ACP hydro-lyase, EC 4.2.1.59
   15-methyl-3-hydroxy-hexa-decanoyl-ACP -> 15-methyl-trans-hexa-dec-2-enoyl-ACP + H2O  (cytoplasm)

26. 15-methyl-trans-hexa-dec-2-enoyl-ACPNAD+ oxidoreductase (A-specific), EC 1.3.1.9
   15-methyl-trans-hexa-dec-2-enoyl-ACP + H+ + NADH -> 15-methyl-hexa-decanoyl-ACP + NAD+  (cytoplasm)
   Genes: I1A_RS11345

27. 4-methyl-3-oxo-hexanoyl-ACPmalonyl-[acyl-carrier-protein] C-acyltransferase (decarboxylating), EC 2.3.1.41
   2-methylbutanoyl-ACP,2-methylbutyryl-ACP + H+ + Malonyl-[acyl-carrier protein] -> 4-methyl-3-oxo-hexanoyl-ACP + acyl carrier protein + CO2  (cytoplasm)
   Genes: (I1A_RS10770 or I1A_RS07010 or I1A_RS07570) and (I1A_RS19805 or I1A_RS19315)

28. 4-methyl-3-oxo-hexanoyl-ACPNADP+ oxidoreductase, EC 1.1.1.100
   4-methyl-3-oxo-hexanoyl-ACP + H+ + NADPH <-> 4-methyl-3-hydroxy-hexanoyl-ACP + NADP+  (cytoplasm)
   Genes: I1A_RS10745 or I1A_RS03240 or I1A_RS21595 or I1A_RS10675 or I1A_RS20695 or I1A_RS19815

29. 4-methyl-3-hydroxy-hexanoyl-ACP hydro-lyase, EC 4.2.1.59
   4-methyl-3-hydroxy-hexanoyl-ACP -> 4-methyl-trans-hex-2-enoyl-ACP + H2O  (cytoplasm)

30. 4-methyl-trans-hex-2-enoyl-ACPNAD+ oxidoreductase (A-specific), EC 1.3.1.9
   4-methyl-trans-hex-2-enoyl-ACP + H+ + NADH -> 4-methyl-hexanoyl-ACP + NAD+  (cytoplasm)
   Genes: I1A_RS11345

31. 4-methyl-hexanoyl-ACPmalonyl-[acyl-carrier-protein] C-acyltransferase (decarboxylating), EC 2.3.1.41
   4-methyl-hexanoyl-ACP + H+ + Malonyl-[acyl-carrier protein] -> 6-methyl-3-oxo-octanoyl-ACP + acyl carrier protein + CO2  (cytoplasm)
   Genes: (I1A_RS07570 or I1A_RS10770 or I1A_RS07010) and (I1A_RS19805 or I1A_RS19315)

32. 6-methyl-3-oxo-octanoyl-ACPNADP+ oxidoreductase, EC 1.1.1.100
   6-methyl-3-oxo-octanoyl-ACP + H+ + NADPH <-> 6-methyl-3-hydroxy-octanoyl-ACP + NADP+  (cytoplasm)
   Genes: I1A_RS21595 or I1A_RS10675 or I1A_RS10745 or I1A_RS03240 or I1A_RS19815 or I1A_RS20695

33. 6-methyl-3-hydroxy-octanoyl-ACP hydro-lyase, EC 4.2.1.59
   6-methyl-3-hydroxy-octanoyl-ACP -> 6-methyl-trans-oct-2-enoyl-ACP + H2O  (cytoplasm)

34. 6-methyl-trans-oct-2-enoyl-ACPNAD+ oxidoreductase (A-specific), EC 1.3.1.9
   6-methyl-trans-oct-2-enoyl-ACP + H+ + NADH -> 6-methyl-octanoyl-ACP + NAD+  (cytoplasm)
   Genes: I1A_RS11345

35. 6-methyl-octanoyl-ACPmalonyl-[acyl-carrier-protein] C-acyltransferase (decarboxylating), EC 2.3.1.41
   6-methyl-octanoyl-ACP + H+ + Malonyl-[acyl-carrier protein] -> 8-methyl-3-oxo-decanoyl-ACP + acyl carrier protein + CO2  (cytoplasm)
   Genes: (I1A_RS10770 or I1A_RS07010 or I1A_RS07570) and (I1A_RS19315 or I1A_RS19805)

36. 8-methyl-3-oxo-decanoyl-ACPNADP+ oxidoreductase, EC 1.1.1.100
   8-methyl-3-oxo-decanoyl-ACP + H+ + NADPH <-> 8-methyl-3-hydroxy-decanoyl-ACP + NADP+  (cytoplasm)
   Genes: I1A_RS20695 or I1A_RS19815 or I1A_RS03240 or I1A_RS10745 or I1A_RS10675 or I1A_RS21595

37. 8-methyl-3-hydroxy-decanoyl-ACP hydro-lyase, EC 4.2.1.59
   8-methyl-3-hydroxy-decanoyl-ACP -> 8-methyl-trans-dec-2-enoyl-ACP + H2O  (cytoplasm)

38. 8-methyl-trans-dec-2-enoyl-ACPNAD+ oxidoreductase (A-specific), EC 1.3.1.9
   8-methyl-trans-dec-2-enoyl-ACP + H+ + NADH -> 8-methyl-decanoyl-ACP + NAD+  (cytoplasm)
   Genes: I1A_RS11345

39. 8-methyl-decanoyl-ACPmalonyl-[acyl-carrier-protein] C-acyltransferase (decarboxylating), EC 2.3.1.41
   8-methyl-decanoyl-ACP + H+ + Malonyl-[acyl-carrier protein] -> 10-methyl-3-oxo-dodecanoyl-ACP + acyl carrier protein + CO2  (cytoplasm)
   Genes: (I1A_RS19315 or I1A_RS19805) and (I1A_RS07570 or I1A_RS10770 or I1A_RS07010)

40. 10-methyl-3-oxo-dodecanoyl-ACPNADP+ oxidoreductase, EC 1.1.1.100
   10-methyl-3-oxo-dodecanoyl-ACP + H+ + NADPH <-> 10-methyl-3-hydroxy-dodecanoyl-ACP + NADP+  (cytoplasm)
   Genes: I1A_RS03240 or I1A_RS10745 or I1A_RS10675 or I1A_RS21595 or I1A_RS20695 or I1A_RS19815

41. 10-methyl-3-hydroxy-dodecanoyl-ACP hydro-lyase, EC 4.2.1.59
   10-methyl-3-hydroxy-dodecanoyl-ACP -> 10-methyl-trans-dodec-2-enoyl-ACP + H2O  (cytoplasm)

42. 10-methyl-trans-dodec-2-enoyl-ACPNAD+ oxidoreductase (A-specific), EC 1.3.1.9
   10-methyl-trans-dodec-2-enoyl-ACP + H+ + NADH -> 10-methyl-dodecanoyl-ACP + NAD+  (cytoplasm)
   Genes: I1A_RS11345

43. 10-methyl-dodecanoyl-ACPmalonyl-[acyl-carrier-protein] C-acyltransferase (decarboxylating), EC 2.3.1.41
   10-methyl-dodecanoyl-ACP + H+ + Malonyl-[acyl-carrier protein] -> 12-methyl-3-oxo-tetra-decanoyl-ACP + acyl carrier protein + CO2  (cytoplasm)
   Genes: (I1A_RS07010 or I1A_RS10770 or I1A_RS07570) and (I1A_RS19805 or I1A_RS19315)

44. 12-methyl-3-oxo-tetra-decanoyl-ACPNADP+ oxidoreductase, EC 1.1.1.100
   12-methyl-3-oxo-tetra-decanoyl-ACP + H+ + NADPH <-> 12-methyl-3-hydroxy-tetra-decanoyl-ACP + NADP+  (cytoplasm)
   Genes: I1A_RS20695 or I1A_RS19815 or I1A_RS10745 or I1A_RS03240 or I1A_RS21595 or I1A_RS10675

45. 12-methyl-3-hydroxy-tetra-decanoyl-ACP hydro-lyase, EC 4.2.1.59
   12-methyl-3-hydroxy-tetra-decanoyl-ACP -> 12-methyl-trans-tetra-dec-2-enoyl-ACP + H2O  (cytoplasm)

46. 12-methyl-trans-tetra-dec-2-enoyl-ACPNAD+ oxidoreductase (A-specific), EC 1.3.1.9
   12-methyl-trans-tetra-dec-2-enoyl-ACP + H+ + NADH -> 12-methyl-tetra-decanoyl-ACP + NAD+  (cytoplasm)
   Genes: I1A_RS11345

47. 12-methyl-tetra-decanoyl-ACPmalonyl-[acyl-carrier-protein] C-acyltransferase (decarboxylating), EC 2.3.1.41
   12-methyl-tetra-decanoyl-ACP + H+ + Malonyl-[acyl-carrier protein] -> 14-methyl-3-oxo-hexa-decanoyl-ACP + acyl carrier protein + CO2  (cytoplasm)
   Genes: (I1A_RS19805 or I1A_RS19315) and (I1A_RS07570 or I1A_RS07010 or I1A_RS10770)

48. 14-methyl-3-oxo-hexa-decanoyl-ACPNADP+ oxidoreductase, EC 1.1.1.100
   14-methyl-3-oxo-hexa-decanoyl-ACP + H+ + NADPH <-> 14-methyl-3-hydroxy-hexa-decanoyl-ACP + NADP+  (cytoplasm)
   Genes: I1A_RS10675 or I1A_RS21595 or I1A_RS03240 or I1A_RS10745 or I1A_RS19815 or I1A_RS20695

49. 14-methyl-3-hydroxy-hexa-decanoyl-ACP hydro-lyase, EC 4.2.1.59
   14-methyl-3-hydroxy-hexa-decanoyl-ACP -> 14-methyl-trans-hexa-dec-2-enoyl-ACP + H2O  (cytoplasm)

50. 14-methyl-trans-hexa-dec-2-enoyl-ACPNAD+ oxidoreductase (A-specific), EC 1.3.1.9
   14-methyl-trans-hexa-dec-2-enoyl-ACP + H+ + NADH -> 14-methyl-hexa-decanoyl-ACP + NAD+  (cytoplasm)
   Genes: I1A_RS11345

51. 10-methyl-trans-undec-2-enoyl-ACPNAD+ oxidoreductase (A-specific), EC 1.3.1.9
   10-methyl-trans-undec-2-enoyl-ACP + H+ + NADH -> 10-methyl-undecanoyl-ACP + NAD+  (cytoplasm)
   Genes: I1A_RS11345

52. 10-methyl-undecanoyl-ACPmalonyl-[acyl-carrier-protein] C-acyltransferase (decarboxylating), EC 2.3.1.41
   10-methyl-undecanoyl-ACP + H+ + Malonyl-[acyl-carrier protein] -> 12-methyl-3-oxo-tridecanoyl-ACP + acyl carrier protein + CO2  (cytoplasm)
   Genes: (I1A_RS07570 or I1A_RS07010 or I1A_RS10770) and (I1A_RS19315 or I1A_RS19805)

53. 12-methyl-3-oxo-tridecanoyl-ACPNADP+ oxidoreductase, EC 1.1.1.100
   12-methyl-3-oxo-tridecanoyl-ACP + H+ + NADPH <-> 12-methyl-3-hydroxy-tridecanoyl-ACP + NADP+  (cytoplasm)
   Genes: I1A_RS20695 or I1A_RS19815 or I1A_RS03240 or I1A_RS10745 or I1A_RS10675 or I1A_RS21595

54. 12-methyl-trans-tridec-2-enoyl-ACPNAD+ oxidoreductase (A-specific), EC 1.3.1.9
   12-methyl-trans-tridec-2-enoyl-ACP + H+ + NADH -> 12-methyl-tridecanoyl-ACP + NAD+  (cytoplasm)
   Genes: I1A_RS11345

55. 12-methyl-tridecanoyl-ACPmalonyl-[acyl-carrier-protein] C-acyltransferase (decarboxylating), EC 2.3.1.41
   12-methyl-tridecanoyl-ACP + H+ + Malonyl-[acyl-carrier protein] -> 14-methyl-3-oxo-pentadecanoyl-ACP + acyl carrier protein + CO2  (cytoplasm)
   Genes: (I1A_RS19315 or I1A_RS19805) and (I1A_RS07570 or I1A_RS07010 or I1A_RS10770)

56. 14-methyl-3-oxo-pentadecanoyl-ACPNADP+ oxidoreductase, EC 1.1.1.100
   14-methyl-3-oxo-pentadecanoyl-ACP + H+ + NADPH <-> 14-methyl-3-hydroxy-pentadecanoyl-ACP + NADP+  (cytoplasm)
   Genes: I1A_RS19815 or I1A_RS20695 or I1A_RS21595 or I1A_RS10675 or I1A_RS10745 or I1A_RS03240

57. 14-methyl-trans-pentadec-2-enoyl-ACPNAD+ oxidoreductase (A-specific), EC 1.3.1.9
   14-methyl-trans-pentadec-2-enoyl-ACP + H+ + NADH -> 14-methyl-pentadecanoyl-ACP + NAD+  (cytoplasm)
   Genes: I1A_RS11345

58. 4-methyl-trans-pent-2-enoyl-ACPNAD+ oxidoreductase (A-specific), EC 1.3.1.9
   4-methyl-trans-pent-2-enoyl-ACP + H+ + NADH -> 4-methyl-pentanoyl-ACP + NAD+  (cytoplasm)
   Genes: I1A_RS11345

59. 4-methyl-pentanoyl-ACPmalonyl-[acyl-carrier-protein] C-acyltransferase (decarboxylating), EC 2.3.1.41
   4-methyl-pentanoyl-ACP + H+ + Malonyl-[acyl-carrier protein] -> 6-methyl-3-oxo-heptanoyl-ACP + acyl carrier protein + CO2  (cytoplasm)
   Genes: (I1A_RS19315 or I1A_RS19805) and (I1A_RS07570 or I1A_RS10770 or I1A_RS07010)

60. 6-methyl-3-oxo-heptanoyl-ACPNADP+ oxidoreductase, EC 1.1.1.100
   6-methyl-3-oxo-heptanoyl-ACP + H+ + NADPH <-> 6-methyl-3-hydroxy-heptanoyl-ACP + NADP+  (cytoplasm)
   Genes: I1A_RS19815 or I1A_RS20695 or I1A_RS10675 or I1A_RS21595 or I1A_RS03240 or I1A_RS10745

61. 6-methyl-trans-hept-2-enoyl-ACPNAD+ oxidoreductase (A-specific), EC 1.3.1.9
   6-methyl-trans-hept-2-enoyl-ACP + H+ + NADH -> 6-methyl-heptanoyl-ACP + NAD+  (cytoplasm)
   Genes: I1A_RS11345

62. 6-methyl-heptanoyl-ACPmalonyl-[acyl-carrier-protein] C-acyltransferase (decarboxylating), EC 2.3.1.41
   6-methyl-heptanoyl-ACP + H+ + Malonyl-[acyl-carrier protein] -> 8-methyl-3-oxo-nonanoyl-ACP + acyl carrier protein + CO2  (cytoplasm)
   Genes: (I1A_RS19315 or I1A_RS19805) and (I1A_RS10770 or I1A_RS07010 or I1A_RS07570)

63. 8-methyl-3-oxo-nonanoyl-ACPNADP+ oxidoreductase, EC 1.1.1.100
   8-methyl-3-oxo-nonanoyl-ACP + H+ + NADPH <-> 8-methyl-3-hydroxy-nonanoyl-ACP + NADP+  (cytoplasm)
   Genes: I1A_RS10745 or I1A_RS03240 or I1A_RS21595 or I1A_RS10675 or I1A_RS20695 or I1A_RS19815

64. 8-methyl-trans-non-2-enoyl-ACPNAD+ oxidoreductase (A-specific), EC 1.3.1.9
   8-methyl-trans-non-2-enoyl-ACP + H+ + NADH -> 8-methyl-nonanoyl-ACP + NAD+  (cytoplasm)
   Genes: I1A_RS11345

65. 8-methyl-nonanoyl-ACPmalonyl-[acyl-carrier-protein] C-acyltransferase (decarboxylating), EC 2.3.1.41
   8-methyl-nonanoyl-ACP + H+ + Malonyl-[acyl-carrier protein] -> 10-methyl-3-oxo-undecanoyl-ACP + acyl carrier protein + CO2  (cytoplasm)
   Genes: (I1A_RS07570 or I1A_RS07010 or I1A_RS10770) and (I1A_RS19315 or I1A_RS19805)

66. 10-methyl-3-oxo-undecanoyl-ACPNADP+ oxidoreductase, EC 1.1.1.100
   10-methyl-3-oxo-undecanoyl-ACP + H+ + NADPH <-> 10-methyl-3-hydroxy-undecanoyl-ACP + NADP+  (cytoplasm)
   Genes: I1A_RS20695 or I1A_RS19815 or I1A_RS10745 or I1A_RS03240 or I1A_RS21595 or I1A_RS10675

67. 3-hydroxyacyl-CoA dehydratase (3-hydroxyisobutyryl-CoA), EC 4.2.1.17
   2-Methylprop-2-enoyl-CoA + H2O -> (S)-3-Hydroxyisobutyryl-CoA  (cytoplasm)
   Genes: I1A_RS06645 or I1A_RS12910 or I1A_RS18530 or I1A_RS01305 or I1A_RS21350

68. 2-Methylprop-2-enoyl-CoA (2-Methylbut-2-enoyl-CoA), EC 4.2.1.17
   2-methylcrotonoyl-CoA(4-) + H2O <-> (2S,3S)-3-hydroxy-2-methylbutanoyl-CoA(4-)  (cytoplasm)
   Genes: I1A_RS21350 or I1A_RS18530 or I1A_RS01305 or I1A_RS06645 or I1A_RS08695

69. 3-hydroxyacyl-CoA dehydrogenase (2-Methylacetoacetyl-CoA), EC 1.1.1.35
   (2S,3S)-3-hydroxy-2-methylbutanoyl-CoA(4-) + NAD+ <-> 2-methylacetoacetyl-CoA(4-) + H+ + NADH  (cytoplasm)
   Genes: (I1A_RS08695 or I1A_RS25385 or I1A_RS01305 or I1A_RS18530) and (I1A_RS06645 or I1A_RS08695)

70. Fatty-Acid- Coenzyme A Ligase (Tetradecanoate), EC 6.2.1.3
   ATP + CoA + tetradecanoate (n-C14:0) -> AMP + Diphosphate + Tetradecanoyl-CoA (n-C14:0CoA)  (cytoplasm)
   Genes: I1A_RS08635 or I1A_RS20090 or I1A_RS18840 or I1A_RS20855 or I1A_RS20850

71. C160 Fatty Acid Activation, EC 6.2.1.3
   ATP + CoA + Hexadecanoate (n-C16:0) -> AMP + Palmitoyl-CoA (n-C16:0CoA) + Diphosphate  (cytoplasm)
   Genes: I1A_RS20850 or I1A_RS08635 or I1A_RS20090 or I1A_RS18840 or I1A_RS20855 or I1A_RS10025

72. Fatty-Acid- Coenzyme A Ligase (Hexadecenoate)
   ATP + CoA + Hexadecenoate (n-C16:1) <-> AMP + Hexadecenoyl-CoA (n-C16:1CoA) + Diphosphate  (cytoplasm)
   Genes: I1A_RS20850 or I1A_RS20855 or I1A_RS18840 or I1A_RS20090 or I1A_RS08635

73. C180 Fatty Acid Activation, EC 6.2.1.3
   ATP + CoA + octadecanoate (n-C18:0) -> AMP + Diphosphate + Stearoyl-CoA (n-C18:0CoA)  (cytoplasm)
   Genes: I1A_RS08635 or I1A_RS20090 or I1A_RS20855 or I1A_RS18840 or I1A_RS20850

74. C181 Fatty Acid Activation, EC 6.2.1.3
   ATP + CoA + octadecenoate (n-C18:1) -> AMP + Octadecenoyl-CoA (n-C18:1CoA) + Diphosphate  (cytoplasm)
   Genes: I1A_RS20850 or I1A_RS20090 or I1A_RS18840 or I1A_RS20855 or I1A_RS08635

75. fatty-acid--CoA ligase (ANTEISO15), EC 6.2.1.3
   ATP + CoA + Fatty acid (Anteiso-C15:0) <-> fa4coa,Anteiso-C15:0 CoA Anteisopentadecanoyl-CoA + AMP + Diphosphate  (cytoplasm)
   Genes: I1A_RS18840 or I1A_RS20855 or I1A_RS20090 or I1A_RS08635 or I1A_RS20850

76. fatty-acid--CoA ligase (ANTEISO17), EC 6.2.1.3
   ATP + CoA + Fatty acid (Anteiso-C17:0) <-> fa12coa,Anteiso-C17:0 CoA Anteisoheptadecanoyl-CoA + AMP + Diphosphate  (cytoplasm)
   Genes: I1A_RS20855 or I1A_RS18840 or I1A_RS20090 or I1A_RS08635 or I1A_RS20850

77. fatty-acid--CoA ligase (ISO14), EC 6.2.1.3
   ATP + CoA + Fatty acid (Iso-C14:0) <-> AMP + fa1coa,Iso-C14:0 CoA Isotetradecanoyl-CoA + Diphosphate  (cytoplasm)
   Genes: I1A_RS20850 or I1A_RS08635 or I1A_RS20855 or I1A_RS18840 or I1A_RS20090

78. fatty-acid--CoA ligase (ISO15), EC 6.2.1.3
   ATP + CoA + Fatty acid (Iso-C15:0) <-> AMP + fa3coa,Iso-C15:0 CoA Isopentadecanoyl-CoA + Diphosphate  (cytoplasm)
   Genes: I1A_RS20850 or I1A_RS20090 or I1A_RS20855 or I1A_RS18840 or I1A_RS08635

79. fatty-acid--CoA ligase (ISO16), EC 6.2.1.3
   ATP + CoA + Fatty acid (iso-C16:0) <-> AMP + fa6coa,Iso-C16:0 CoA Isohexadecanoyl-CoA + Diphosphate  (cytoplasm)
   Genes: I1A_RS20850 or I1A_RS08635 or I1A_RS20855 or I1A_RS18840 or I1A_RS20090

80. fatty-acid--CoA ligase (ISO17), EC 6.2.1.3
   ATP + CoA + Fatty acid (Iso-C17:0) <-> AMP + fa11coa, Iso-C17:0 CoA Isoheptadecanoyl-CoA + Diphosphate  (cytoplasm)
   Genes: I1A_RS08635 or I1A_RS20090 or I1A_RS20855 or I1A_RS18840 or I1A_RS20850

81. 3-hydroxyacyl-CoA dehydrogenase (acetoacetyl-CoA), EC 1.1.1.35
   Acetoacetyl-CoA + H+ + NADH <-> (S)-3-hydroxybutanoyl-CoA(4-) + NAD+  (cytoplasm)
   Genes: (I1A_RS25385 or I1A_RS08695 or I1A_RS01305 or I1A_RS18530) and (I1A_RS06645 or I1A_RS08695)

82. 3-hydroxyacyl-CoA dehydratase (3-hydroxybutanoyl-CoA), EC 4.2.1.17
   (S)-3-hydroxybutanoyl-CoA(4-) <-> crotonoyl-CoA(4-) + H2O  (cytoplasm)
   Genes: I1A_RS21350 or I1A_RS18530 or I1A_RS01305

83. 3-hydroxyacyl-CoA dehydrogenase (3-oxohexanoyl-CoA), EC 1.1.1.35
   3-Oxohexanoyl-CoA + H+ + NADH <-> (S)-3-Hydroxyhexanoyl-CoA + NAD+  (cytoplasm)
   Genes: (I1A_RS01305 or I1A_RS18530 or I1A_RS25385 or I1A_RS08695) and (I1A_RS06645 or I1A_RS08695)

84. 3-hydroxyacyl-CoA dehydrogenase (3-oxooctanoyl-CoA), EC 1.1.1.35
   3-Oxooctanoyl-CoA + H+ + NADH <-> (S)-3-Hydroxyoctanoyl-CoA + NAD+  (cytoplasm)
   Genes: (I1A_RS06645 or I1A_RS08695) and (I1A_RS08695 or I1A_RS25385 or I1A_RS18530 or I1A_RS01305)

85. 3-hydroxyacyl-CoA dehydratase (3-hydroxyoctanoyl-CoA), EC 4.2.1.17
   (S)-3-Hydroxyoctanoyl-CoA <-> H2O + trans-Oct-2-enoyl-CoA  (cytoplasm)
   Genes: I1A_RS21350 or I1A_RS01305 or I1A_RS18530

86. 3-hydroxyacyl-CoA dehydrogenase (3-oxodecanoyl-CoA), EC 1.1.1.35
   3-Oxodecanoyl-CoA + H+ + NADH <-> (S)-3-Hydroxydecanoyl-CoA + NAD+  (cytoplasm)
   Genes: (I1A_RS18530 or I1A_RS01305 or I1A_RS25385 or I1A_RS08695) and (I1A_RS08695 or I1A_RS06645)

87. 3-hydroxyacyl-CoA dehydratase (3-hydroxydecanoyl-CoA), EC 4.2.1.17
   (S)-3-Hydroxydecanoyl-CoA <-> trans-Dec-2-enoyl-CoA + H2O  (cytoplasm)
   Genes: I1A_RS01305 or I1A_RS18530 or I1A_RS21350

88. 3-hydroxyacyl-CoA dehydrogenase (3-oxododecanoyl-CoA), EC 1.1.1.35
   3-Oxododecanoyl-CoA + H+ + NADH <-> (S)-3-Hydroxydodecanoyl-CoA + NAD+  (cytoplasm)
   Genes: (I1A_RS25385 or I1A_RS08695 or I1A_RS01305 or I1A_RS18530) and (I1A_RS08695 or I1A_RS06645)

89. 3-hydroxyacyl-CoA dehydratase (3-hydroxydodecanoyl-CoA), EC 4.2.1.17
   (S)-3-Hydroxydodecanoyl-CoA <-> trans-Dodec-2-enoyl-CoA + H2O  (cytoplasm)
   Genes: I1A_RS01305 or I1A_RS18530 or I1A_RS21350

90. 3-hydroxyacyl-CoA dehydrogenase (3-oxotetradecanoyl-CoA), EC 1.1.1.35
   3-Oxotetradecanoyl-CoA + H+ + NADH <-> (S)-3-Hydroxytetradecanoyl-CoA + NAD+  (cytoplasm)
   Genes: (I1A_RS01305 or I1A_RS18530 or I1A_RS25385 or I1A_RS08695) and (I1A_RS06645 or I1A_RS08695)

91. 3-hydroxyacyl-CoA dehydratase (3-hydroxytetradecanoyl-CoA), EC 4.2.1.17
   (S)-3-Hydroxytetradecanoyl-CoA <-> H2O + trans-Tetradec-2-enoyl-CoA  (cytoplasm)
   Genes: I1A_RS21350 or I1A_RS01305 or I1A_RS18530

92. 3-hydroxyacyl-CoA dehydrogenase (3-oxohexadecanoyl-CoA), EC 1.1.1.35
   3-oxopalmitoyl-CoA(4-) + H+ + NADH <-> (S)-3-Hydroxyhexadecanoyl-CoA + NAD+  (cytoplasm)
   Genes: (I1A_RS08695 or I1A_RS06645) and (I1A_RS18530 or I1A_RS01305 or I1A_RS25385 or I1A_RS08695)

93. 3-hydroxyacyl-CoA dehydratase (3-hydroxyhexadecanoyl-CoA), EC 4.2.1.17
   (S)-3-Hydroxyhexadecanoyl-CoA <-> H2O + trans-Hexadec-2-enoyl-CoA  (cytoplasm)
   Genes: I1A_RS18530 or I1A_RS01305 or I1A_RS21350

94. 3-hydroxyadipyl-CoA dehydrogenase (NADH), EC 1.1.1.35
   (3S)-3-Hydroxyadipyl-CoA + NAD+ -> H+ + NADH + 3-Oxoadipyl-CoA  (cytoplasm)
   Genes: (I1A_RS06645 or I1A_RS08695) and (I1A_RS08695 or I1A_RS25385 or I1A_RS01305 or I1A_RS18530)

95. beta-ketoacyl-ACP synthase, EC 2.3.1.41
   Acetyl-ACP + H+ + Malonyl-[acyl-carrier protein] -> acyl carrier protein + Acetoacetyl-ACP + CO2  (cytoplasm)
   Genes: ((I1A_RS10770 or I1A_RS07010 or I1A_RS07570) and (I1A_RS19315 or I1A_RS19805)) or I1A_RS20130

96. 3-oxoacyl-[acyl-carrier-protein] reductase (n-C4:0), EC 1.1.1.100
   Acetoacetyl-ACP + H+ + NADPH <-> (3R)-3-Hydroxyacyl-[acyl-carrier protein] + NADP+  (cytoplasm)
   Genes: I1A_RS21595 or I1A_RS10675 or I1A_RS10745 or I1A_RS03240 or I1A_RS19815 or I1A_RS20695

97. 3-hydroxyacyl-[acyl-carrier-protein] dehydratase (n-C4:0), EC 4.2.1.59
   (3R)-3-Hydroxyacyl-[acyl-carrier protein] -> But-2-enoyl-[acyl-carrier protein] + H2O  (cytoplasm)

98. enoyl-[acyl-carrier-protein] reductase (NADH) (n-C4:0), EC 1.3.1.9
   But-2-enoyl-[acyl-carrier protein] + H+ + NADH -> Butyryl-ACP (n-C4:0ACP) + NAD+  (cytoplasm)
   Genes: I1A_RS11345

99. 3-oxoacyl-[acyl-carrier-protein] synthase (n-C6:0), EC 2.3.1.41
   Butyryl-ACP (n-C4:0ACP) + H+ + Malonyl-[acyl-carrier protein] -> 3-Oxohexanoyl-[acyl-carrier protein] + acyl carrier protein + CO2  (cytoplasm)
   Genes: ((I1A_RS10770 or I1A_RS07010 or I1A_RS07570) and (I1A_RS19805 or I1A_RS19315)) or I1A_RS20130

100. 3-oxoacyl-[acyl-carrier-protein] reductase (n-C6:0), EC 1.1.1.100
   3-Oxohexanoyl-[acyl-carrier protein] + H+ + NADPH <-> (R)-3-Hydroxyhexanoyl-[acyl-carrier protein] + NADP+  (cytoplasm)
   Genes: I1A_RS19815 or I1A_RS20695 or I1A_RS10675 or I1A_RS21595 or I1A_RS03240 or I1A_RS10745

101. 3-hydroxyacyl-[acyl-carrier-protein] dehydratase (n-C6:0), EC 4.2.1.59
   (R)-3-Hydroxyhexanoyl-[acyl-carrier protein] -> H2O + trans-Hex-2-enoyl-[acyl-carrier protein]  (cytoplasm)

102. enoyl-[acyl-carrier-protein] reductase (NADH) (n-C6:0), EC 1.3.1.9
   H+ + NADH + trans-Hex-2-enoyl-[acyl-carrier protein] -> Hexanoyl-ACP (n-C6:0ACP) + NAD+  (cytoplasm)
   Genes: I1A_RS11345

103. 3-oxoacyl-[acyl-carrier-protein] synthase (n-C8:0), EC 2.3.1.41
   H+ + Hexanoyl-ACP (n-C6:0ACP) + Malonyl-[acyl-carrier protein] -> 3-Oxooctanoyl-[acyl-carrier protein] + acyl carrier protein + CO2  (cytoplasm)
   Genes: ((I1A_RS10770 or I1A_RS07010 or I1A_RS07570) and (I1A_RS19315 or I1A_RS19805)) or I1A_RS20130

104. 3-oxoacyl-[acyl-carrier-protein] reductase (n-C8:0), EC 1.1.1.100
   3-Oxooctanoyl-[acyl-carrier protein] + H+ + NADPH <-> (R)-3-Hydroxyoctanoyl-[acyl-carrier protein] + NADP+  (cytoplasm)
   Genes: I1A_RS03240 or I1A_RS10745 or I1A_RS10675 or I1A_RS21595 or I1A_RS20695 or I1A_RS19815

105. 3-hydroxyacyl-[acyl-carrier-protein] dehydratase (n-C8:0), EC 4.2.1.59
   (R)-3-Hydroxyoctanoyl-[acyl-carrier protein] -> H2O + trans-Oct-2-enoyl-[acyl-carrier protein]  (cytoplasm)

106. enoyl-[acyl-carrier-protein] reductase (NADH) (n-C8:0), EC 1.3.1.9
   H+ + NADH + trans-Oct-2-enoyl-[acyl-carrier protein] -> NAD+ + Octanoyl-ACP (n-C8:0ACP)  (cytoplasm)
   Genes: I1A_RS11345

107. 3-oxoacyl-[acyl-carrier-protein] synthase (n-C10:0), EC 2.3.1.41
   H+ + Malonyl-[acyl-carrier protein] + Octanoyl-ACP (n-C8:0ACP) -> 3-Oxodecanoyl-[acyl-carrier protein] + acyl carrier protein + CO2  (cytoplasm)
   Genes: ((I1A_RS19315 or I1A_RS19805) and (I1A_RS07570 or I1A_RS10770 or I1A_RS07010)) or I1A_RS20130

108. 3-oxoacyl-[acyl-carrier-protein] reductase (n-C10:0), EC 1.1.1.100
   3-Oxodecanoyl-[acyl-carrier protein] + H+ + NADPH <-> (R)-3-Hydroxydecanoyl-[acyl-carrier protein] + NADP+  (cytoplasm)
   Genes: I1A_RS19815 or I1A_RS20695 or I1A_RS21595 or I1A_RS10675 or I1A_RS10745 or I1A_RS03240

109. 3-hydroxyacyl-[acyl-carrier-protein] dehydratase (n-C10:0), EC 4.2.1.59
   (R)-3-Hydroxydecanoyl-[acyl-carrier protein] -> H2O + trans-Dec-2-enoyl-[acyl-carrier protein]  (cytoplasm)

110. enoyl-[acyl-carrier-protein] reductase (NADH) (n-C10:0), EC 1.3.1.9
   H+ + NADH + trans-Dec-2-enoyl-[acyl-carrier protein] -> Decanoyl-ACP (n-C10:0ACP) + NAD+  (cytoplasm)
   Genes: I1A_RS11345

111. 3-oxoacyl-[acyl-carrier-protein] synthase (n-C12:0), EC 2.3.1.41
   Decanoyl-ACP (n-C10:0ACP) + H+ + Malonyl-[acyl-carrier protein] -> 3-Oxododecanoyl-[acyl-carrier protein] + acyl carrier protein + CO2  (cytoplasm)
   Genes: ((I1A_RS19315 or I1A_RS19805) and (I1A_RS07570 or I1A_RS10770 or I1A_RS07010)) or I1A_RS20130

112. 3-oxoacyl-[acyl-carrier-protein] reductase (n-C12:0), EC 1.1.1.100
   3-Oxododecanoyl-[acyl-carrier protein] + H+ + NADPH <-> (R)-3-Hydroxydodecanoyl-[acyl-carrier protein] + NADP+  (cytoplasm)
   Genes: I1A_RS10745 or I1A_RS03240 or I1A_RS21595 or I1A_RS10675 or I1A_RS20695 or I1A_RS19815

113. 3-hydroxyacyl-[acyl-carrier-protein] dehydratase (n-C12:0), EC 4.2.1.59
   (R)-3-Hydroxydodecanoyl-[acyl-carrier protein] -> H2O + trans-Dodec-2-enoyl-[acyl-carrier protein]  (cytoplasm)

114. enoyl-[acyl-carrier-protein] reductase (NADH) (n-C12:0), EC 1.3.1.9
   H+ + NADH + trans-Dodec-2-enoyl-[acyl-carrier protein] -> Dodecanoyl-ACP (n-C12:0ACP) + NAD+  (cytoplasm)
   Genes: I1A_RS11345

115. 3-oxoacyl-[acyl-carrier-protein] synthase (n-C14:0), EC 2.3.1.41
   Dodecanoyl-ACP (n-C12:0ACP) + H+ + Malonyl-[acyl-carrier protein] -> 3-Oxotetradecanoyl-[acyl-carrier protein] + acyl carrier protein + CO2  (cytoplasm)
   Genes: ((I1A_RS19805 or I1A_RS19315) and (I1A_RS07570 or I1A_RS07010 or I1A_RS10770)) or I1A_RS20130

116. 3-oxoacyl-[acyl-carrier-protein] reductase (n-C14:0), EC 1.1.1.100
   3-Oxotetradecanoyl-[acyl-carrier protein] + H+ + NADPH <-> (R)-3-Hydroxytetradecanoyl-[acyl-carrier protein] + NADP+  (cytoplasm)
   Genes: I1A_RS19815 or I1A_RS20695 or I1A_RS10675 or I1A_RS21595 or I1A_RS03240 or I1A_RS10745

117. 3-hydroxyacyl-[acyl-carrier-protein] dehydratase (n-C14:0), EC 4.2.1.59
   (R)-3-Hydroxytetradecanoyl-[acyl-carrier protein] -> H2O + trans-Tetradec-2-enoyl-[acyl-carrier protein]  (cytoplasm)

118. enoyl-[acyl-carrier-protein] reductase (NADH) (n-C14:0), EC 1.3.1.9
   H+ + NADH + trans-Tetradec-2-enoyl-[acyl-carrier protein] -> Myristoyl-ACP (n-C14:0ACP) + NAD+  (cytoplasm)
   Genes: I1A_RS11345

119. 3-oxoacyl-[acyl-carrier-protein] synthase (n-C16:0), EC 2.3.1.41
   H+ + Malonyl-[acyl-carrier protein] + Myristoyl-ACP (n-C14:0ACP) -> 3-Oxohexadecanoyl-[acyl-carrier protein] + acyl carrier protein + CO2  (cytoplasm)
   Genes: ((I1A_RS19805 or I1A_RS19315) and (I1A_RS07570 or I1A_RS10770 or I1A_RS07010)) or I1A_RS20130

120. 3-oxoacyl-[acyl-carrier-protein] reductase (n-C16:0), EC 1.1.1.100
   3-Oxohexadecanoyl-[acyl-carrier protein] + H+ + NADPH <-> R-3-hydroxypalmitoyl-[acyl-carrier protein] + NADP+  (cytoplasm)
   Genes: I1A_RS19815 or I1A_RS20695 or I1A_RS10675 or I1A_RS21595 or I1A_RS03240 or I1A_RS10745

121. 3-hydroxyacyl-[acyl-carrier-protein] dehydratase (n-C16:0), EC 4.2.1.59
   R-3-hydroxypalmitoyl-[acyl-carrier protein] -> H2O + trans-Hexadec-2-enoyl-[acyl-carrier protein]  (cytoplasm)

122. enoyl-[acyl-carrier-protein] reductase (NADH) (n-C16:0), EC 1.3.1.9
   H+ + NADH + trans-Hexadec-2-enoyl-[acyl-carrier protein] -> NAD+ + Palmitoyl-ACP (n-C16:0ACP)  (cytoplasm)
   Genes: I1A_RS11345

123. 3-oxoacyl-[acyl-carrier-protein] synthase (n-C18:0), EC 2.3.1.41
   H+ + Malonyl-[acyl-carrier protein] + Palmitoyl-ACP (n-C16:0ACP) -> 3-Oxooctadecanoyl-[acyl-carrier protein] + acyl carrier protein + CO2  (cytoplasm)
   Genes: (I1A_RS07570 or I1A_RS07010 or I1A_RS10770) and (I1A_RS19805 or I1A_RS19315)

124. 3-oxoacyl-[acyl-carrier-protein] reductase (n-C18:0), EC 1.1.1.100
   3-Oxooctadecanoyl-[acyl-carrier protein] + H+ + NADPH <-> (R)-3-Hydroxyoctadecanoyl-[acyl-carrier protein] + NADP+  (cytoplasm)
   Genes: I1A_RS20695 or I1A_RS19815 or I1A_RS03240 or I1A_RS10745 or I1A_RS10675 or I1A_RS21595

125. 3-hydroxyacyl-[acyl-carrier-protein] dehydratase (n-C18:0), EC 4.2.1.59
   (R)-3-Hydroxyoctadecanoyl-[acyl-carrier protein] -> H2O + trans-octadec-2-enoyl-[acyl-carrier protein]  (cytoplasm)

126. enoyl-[acyl-carrier-protein] reductase (NADH) (n-C18:0), EC 1.3.1.9
   H+ + NADH + trans-octadec-2-enoyl-[acyl-carrier protein] -> NAD+ + Octadecanoyl-ACP (n-C18:0ACP)  (cytoplasm)
   Genes: I1A_RS11345

Genes: I1A_RS19815, I1A_RS20695, I1A_RS21595, I1A_RS10675, I1A_RS10745, I1A_RS03240, I1A_RS19315, I1A_RS19805, I1A_RS07570, I1A_RS10770, I1A_RS07010, I1A_RS20130, I1A_RS11345, I1A_RS21350, I1A_RS18530, I1A_RS01305, I1A_RS06645, I1A_RS12910, I1A_RS08695, I1A_RS08635, I1A_RS20090, I1A_RS18840, I1A_RS20855, I1A_RS20850, I1A_RS10025, I1A_RS25385

Subsystem: Fatty acid synthesis